# Biosynthesis of cofactors - Bradysia coprophila
KEGG pathway bcoo01240
Organism: Bradysia coprophila (Eukaryotes > Animals > Insects > Diptera)
Projected from a reference pathway through KEGG orthologs, so not all of it need apply to this organism.
Class: Pathway map

[Heme biosynthesis, animals and fungi, glycine => heme (module M00868, complete in this genome)]
1. Glycine => 5-Aminolevulinate. Succinyl-CoA + Glycine <=> 5-Aminolevulinate + CoA + CO2 (R00830, EC 2.3.1.37). Catalysed by 5-aminolevulinate synthase: Alas (119072924).
2. 5-Aminolevulinate => Porphobilinogen. 2 5-Aminolevulinate <=> Porphobilinogen + 2 H2O (R00036, EC 4.2.1.24). Catalysed by porphobilinogen synthase: Pbgs (119080485).
3. Porphobilinogen => Hydroxymethylbilane. 4 Porphobilinogen + H2O <=> Hydroxymethylbilane + 4 Ammonia (R00084, EC 2.5.1.61). Catalysed by hydroxymethylbilane synthase: Hmbs (119066195).
4. Hydroxymethylbilane => Uroporphyrinogen III. Hydroxymethylbilane <=> Uroporphyrinogen III + H2O (R03165, EC 4.2.1.75). Catalysed by uroporphyrinogen-III synthase: 119081529.
5. Uroporphyrinogen III => Coproporphyrinogen III. Uroporphyrinogen III <=> Coproporphyrinogen III + 4 CO2 (R03197, EC 4.1.1.37). Catalysed by uroporphyrinogen decarboxylase: Urod (119086037).
6. Coproporphyrinogen III => Protoporphyrinogen IX. Coproporphyrinogen III + Oxygen <=> Protoporphyrinogen IX + 2 CO2 + 2 H2O (R03220, EC 1.3.3.3). Catalysed by coproporphyrinogen III oxidase: Coprox (119067306).
7. Protoporphyrinogen IX => Protoporphyrin. Protoporphyrinogen IX + 3 Oxygen <=> Protoporphyrin + 3 Hydrogen peroxide (R03222, EC 1.3.3.4). Catalysed by protoporphyrinogen/coproporphyrinogen III oxidase: Ppox (119070399).
8. Protoporphyrin => Heme. Protoporphyrin + Fe2+ <=> Heme + 2 H+ (R00310, EC 4.98.1.1). Catalysed by protoporphyrin/coproporphyrin ferrochelatase: FeCH (119069557).

[NAD biosynthesis, tryptophan => quinolinate => NAD (module M00912, complete in this genome)]
1. L-Tryptophan => L-Formylkynurenine. L-Tryptophan + Oxygen <=> L-Formylkynurenine (R00678, EC 1.13.11.11, 1.13.11.52). Catalysed by tryptophan 2,3-dioxygenase: v (119076093); indoleamine 2,3-dioxygenase: 119070407.
2. L-Formylkynurenine => L-Kynurenine. L-Formylkynurenine + H2O <=> Formate + L-Kynurenine (R01959, EC 3.5.1.9). Catalysed by arylformamidase: 119075636, 119085274.
3. L-Kynurenine => 3-Hydroxy-L-kynurenine. L-Kynurenine + Oxygen + NADPH + H+ <=> 3-Hydroxy-L-kynurenine + NADP+ + H2O (R01960, EC 1.14.13.9). Catalysed by kynurenine 3-monooxygenase: cn (119079409).
4. 3-Hydroxy-L-kynurenine => 3-Hydroxyanthranilate. 3-Hydroxy-L-kynurenine + H2O <=> 3-Hydroxyanthranilate + L-Alanine (R02668, EC 3.7.1.3). Catalysed by kynureninase: 119077887.
5. 3-Hydroxyanthranilate => 2-Amino-3-carboxymuconate semialdehyde. 3-Hydroxyanthranilate + Oxygen <=> 2-Amino-3-carboxymuconate semialdehyde (R02665, EC 1.13.11.6). Catalysed by 3-hydroxyanthranilate 3,4-dioxygenase: 119085278.
6. 2-Amino-3-carboxymuconate semialdehyde => Quinolinate. Quinolinate + H2O <=> 2-Amino-3-carboxymuconate semialdehyde (R04293). Non-enzymatic.
7. Quinolinate => Nicotinate D-ribonucleotide. Nicotinate D-ribonucleotide + Diphosphate + CO2 <=> Quinolinate + 5-Phospho-alpha-D-ribose 1-diphosphate (R03348, EC 2.4.2.19). Catalysed by nicotinate-nucleotide pyrophosphorylase (carboxylating): 119082397.
8. Nicotinate D-ribonucleotide => Deamino-NAD+. ATP + Nicotinate D-ribonucleotide <=> Diphosphate + Deamino-NAD+ (R03005, EC 2.7.7.1, 2.7.7.18). Catalysed by nicotinamide mononucleotide adenylyltransferase: Nmnat (119069869).
9. Deamino-NAD+ => NAD+. ATP + Deamino-NAD+ + L-Glutamine + H2O <=> AMP + Diphosphate + NAD+ + L-Glutamate (R00257, EC 6.3.5.1). Catalysed by NAD+ synthase (glutamine-hydrolysing): Nadsyn (119068639).

[Ascorbate biosynthesis, animals, glucose-1P => ascorbate (module M00129, complete in this genome)]
1. D-Glucose 1-phosphate => UDP-glucose. UTP + D-Glucose 1-phosphate <=> Diphosphate + UDP-glucose (R00289, EC 2.7.7.9). Catalysed by UTP--glucose-1-phosphate uridylyltransferase: UGP (119074881).
2. UDP-glucose => UDP-glucuronate. UDP-glucose + H2O + 2 NAD+ <=> UDP-glucuronate + 2 NADH + 2 H+ (R00286, EC 1.1.1.22). Catalysed by UDPglucose 6-dehydrogenase: sgl (119081764).
3. UDP-glucuronate => beta-D-Glucuronoside. UDP-glucuronate + ROH <=> UDP + beta-D-Glucuronoside (R01383, EC 2.4.1.17). Catalysed by glucuronosyltransferase: 119066150, 119066782, 119068929, 119070352, 119070428, 119070626, 119070946, 119070948, 119070950, 119071198, 119071410, 119072973, 119072974, 119073138, 119073213, 119073240, 119073242, 119073333, 119073334, 119074361, 119076516, 119076807, 119077740, 119078979, 119080772, 119081013, 119082538, 119082767, 119082769, 119082770, 119082939, 119083017, 119083666, 119083890, 119085735, 119085882.
4. beta-D-Glucuronoside => D-Glucuronate. H2O + beta-D-Glucuronoside <=> D-Glucuronate + Alcohol (R01478, EC 3.2.1.31). Catalysed by beta-glucuronidase: 119066684, 119066686, 119066687, 119071386.
5. D-Glucuronate => L-Gulonate. L-Gulonate + NADP+ <=> D-Glucuronate + NADPH + H+ (R01481, EC 1.1.1.2). Catalysed by alcohol dehydrogenase (NADP+): 119067229, 119071849, 119073583.
6. L-Gulonate => L-Gulono-1,4-lactone. L-Gulono-1,4-lactone + H2O <=> L-Gulonate (R02933, EC 3.1.1.17). Catalysed by gluconolactonase: 119066506, 119074097, 119080180.
7. L-Gulono-1,4-lactone => Ascorbate. L-Gulono-1,4-lactone + Oxygen <=> L-xylo-Hexulonolactone + Hydrogen peroxide (R03184, EC 1.1.3.8). Catalysed by L-gulonolactone oxidase: 119067169, 119069683, 119072841, 119072842, 119072843, 119072844, 119072988, 119076319, 119078184, 119079045, 119081314, 119084179, 119084182, 119084848, 119084850, 119085182. Then: Ascorbate <=> L-xylo-Hexulonolactone (R00647). Non-enzymatic. Alternatively: L-Gulono-1,4-lactone + Oxygen <=> Ascorbate + Hydrogen peroxide (R10053, EC 1.1.3.8). Catalysed by L-gulonolactone oxidase: 119067169, 119069683, 119072841, 119072842, 119072843, 119072844, 119072988, 119076319, 119078184, 119079045, 119081314, 119084179, 119084182, 119084848, 119084850, 119085182.

[Adenine ribonucleotide biosynthesis, IMP => ADP,ATP (module M00049, complete in this genome)]
1. IMP => N6-(1,2-Dicarboxyethyl)-AMP. GTP + IMP + L-Aspartate <=> GDP + Orthophosphate + N6-(1,2-Dicarboxyethyl)-AMP (R01135, EC 6.3.4.4). Catalysed by adenylosuccinate synthase: Adss (119069433), 119077272.
2. N6-(1,2-Dicarboxyethyl)-AMP => AMP. N6-(1,2-Dicarboxyethyl)-AMP <=> Fumarate + AMP (R01083, EC 4.3.2.2). Catalysed by adenylosuccinate lyase: Adsl (119073856).
3. AMP => ADP. ATP + AMP <=> 2 ADP (R00127, EC 2.7.4.3). Catalysed by adenylate kinase: Ak2 (119079872), Ak1 (119085441); adenylate kinase: Ak6 (119080929). Alternatively: Nucleoside triphosphate + AMP <=> NDP + ADP (R00333, EC 2.7.4.10). Catalysed by nucleoside-triphosphate--adenylate kinase: Ak3 (119072824).
4. ADP => ATP. ATP + NDP <=> ADP + Nucleoside triphosphate (R00331, EC 2.7.4.6). Catalysed by nucleoside-diphosphate kinase: nmdyn-D6 (119066934), 119073401, awd (119079439), nmdyn-D7 (119081448), 119085850.

[Pyrimidine ribonucleotide biosynthesis, UMP => UDP/UTP,CDP/CTP (module M00052, complete in this genome)]
1. UMP <=> UDP. ATP + UMP <=> ADP + UDP (R00158, EC 2.7.4.14). Catalysed by UMP-CMP kinase: Cmpk (119067051); UMP-CMP kinase 2, mitochondrial: 119066115.
2. UDP <=> UTP. ATP + UDP <=> ADP + UTP (R00156, EC 2.7.4.6). Catalysed by nucleoside-diphosphate kinase: nmdyn-D6, 119073401, awd, nmdyn-D7, 119085850.
3. UTP => CTP. ATP + UTP + Ammonia <=> ADP + Orthophosphate + CTP (R00571, EC 6.3.4.2). Catalysed by CTP synthase: 119072700, 119072701, 119085442. Alternatively: ATP + UTP + L-Glutamine + H2O <=> ADP + Orthophosphate + CTP + L-Glutamate (R00573, EC 6.3.4.2). Catalysed by CTP synthase: 119072700, 119072701, 119085442.
4. CTP <=> CDP. ATP + CDP <=> ADP + CTP (R00570, EC 2.7.4.6). Catalysed by nucleoside-diphosphate kinase: nmdyn-D6, 119073401, awd, nmdyn-D7, 119085850.

[Coenzyme A biosynthesis, pantothenate => CoA (module M00120, complete in this genome)]
1. Pantothenate => D-4'-Phosphopantothenate. ATP + Pantothenate <=> ADP + D-4'-Phosphopantothenate (R03018, EC 2.7.1.33). Catalysed by type II pantothenate kinase: fbl (119071659).
2. D-4'-Phosphopantothenate => (R)-4'-Phosphopantothenoyl-L-cysteine. ATP + D-4'-Phosphopantothenate + L-Cysteine <=> AMP + Diphosphate + (R)-4'-Phosphopantothenoyl-L-cysteine (R04230, EC 6.3.2.51). Catalysed by phosphopantothenate---cysteine ligase (ATP): Ppcs (119067862).
3. (R)-4'-Phosphopantothenoyl-L-cysteine => Pantetheine 4'-phosphate. (R)-4'-Phosphopantothenoyl-L-cysteine <=> Pantetheine 4'-phosphate + CO2 (R03269, EC 4.1.1.36). Catalysed by phosphopantothenoylcysteine decarboxylase: Ppcdc (119066884).
4. Pantetheine 4'-phosphate => Dephospho-CoA. ATP + Pantetheine 4'-phosphate <=> Diphosphate + Dephospho-CoA (R03035, EC 2.7.7.3). Catalysed by phosphopantetheine adenylyltransferase / dephospho-CoA kinase: Ppat-Dpck (119073805).
5. Dephospho-CoA => CoA. ATP + Dephospho-CoA <=> ADP + CoA (R00130, EC 2.7.1.24). Catalysed by phosphopantetheine adenylyltransferase / dephospho-CoA kinase: Ppat-Dpck.

[Molybdenum cofactor biosynthesis, GTP => molybdenum cofactor (module M00880, complete in this genome)]
1. GTP => (8S)-3',8-Cyclo-7,8-dihydroguanosine 5'-triphosphate. GTP + S-Adenosyl-L-methionine + Reduced acceptor <=> (8S)-3',8-Cyclo-7,8-dihydroguanosine 5'-triphosphate + 5'-Deoxyadenosine + L-Methionine + Acceptor (R09394, EC 4.1.99.22). Catalysed by GTP 3',8-cyclase / cyclic pyranopterin monophosphate synthase: 119074682.
2. (8S)-3',8-Cyclo-7,8-dihydroguanosine 5'-triphosphate => Precursor Z. (8S)-3',8-Cyclo-7,8-dihydroguanosine 5'-triphosphate + H2O <=> Precursor Z + Diphosphate (R11372, EC 4.6.1.17). Catalysed by GTP 3',8-cyclase / cyclic pyranopterin monophosphate synthase: 119074682.
3. Precursor Z => Molybdopterin. Precursor Z + 2 Thiocarboxy-[sulfur-carrier protein] <=> Molybdopterin + 2 Sulfur-carrier protein (R09395, EC 2.8.1.12). Catalysed by molybdopterin synthase catalytic subunit: Mocs2B (119069950).
4. Molybdopterin => Adenylated molybdopterin. ATP + Molybdopterin <=> Diphosphate + Adenylated molybdopterin (R09726, EC 2.7.7.75). Catalysed by gephyrin: cin (119081955).
5. Adenylated molybdopterin => Molybdoenzyme molybdenum cofactor. Adenylated molybdopterin + Molybdate <=> Molybdoenzyme molybdenum cofactor + AMP + H2O (R09735, EC 2.10.1.1). Catalysed by gephyrin: cin.

[Lipoic acid biosynthesis, animals and bacteria, octanoyl-ACP => dihydrolipoyl-H => dihydrolipoyl-E2 (module M00883, complete in this genome)]
1. Octanoyl-[acp] => [Glycine cleavage system H]-N6-octanoyl-L-lysine. Octanoyl-[acp] + Glycine cleavage system H <=> [Glycine cleavage system H]-N6-octanoyl-L-lysine + Acyl-carrier protein (R12428, EC 2.3.1.181). Catalysed by lipoyl(octanoyl) transferase 2: Lipt2 (119081571).
2. [Glycine cleavage system H]-N6-octanoyl-L-lysine => Dihydrolipoylprotein. [Glycine cleavage system H]-N6-octanoyl-L-lysine + [Fe-S] cluster scaffold protein carrying a [4Fe-4S]2+ cluster + 2 S-Adenosyl-L-methionine + 2 Reduced [2Fe-2S] ferredoxin + 8 H+ <=> Dihydrolipoylprotein + [Fe-S] cluster scaffold protein + 2 Hydrogen sulfide + 4 Fe2+ + 2 L-Methionine + 2 5'-Deoxyadenosine + 2 Oxidized [2Fe-2S] ferredoxin (R12424, EC 2.8.1.8). Catalysed by lipoyl synthase: Las (119071072).
3. Dihydrolipoylprotein => Enzyme N6-(dihydrolipoyl)lysine. Dihydrolipoylprotein + Lipoyl-carrier protein E2 <=> Glycine cleavage system H + Enzyme N6-(dihydrolipoyl)lysine (R12432, EC 2.3.1.204). Catalysed by lipoyltransferase 1: Lipt1 (119066416).

[Glutathione biosynthesis, glutamate => glutathione (module M00118, complete in this genome)]
1. L-Glutamate => gamma-L-Glutamyl-L-cysteine. ATP + L-Glutamate + L-Cysteine <=> ADP + Orthophosphate + gamma-L-Glutamyl-L-cysteine (R00894, EC 6.3.2.2). Catalysed by glutamate---cysteine ligase catalytic subunit: Gclc (119076823), 119079010; glutamate---cysteine ligase regulatory subunit: Gclm (119086077).
2. gamma-L-Glutamyl-L-cysteine => Glutathione. ATP + gamma-L-Glutamyl-L-cysteine + Glycine <=> ADP + Orthophosphate + Glutathione (R00497, EC 6.3.2.3). Catalysed by glutathione synthase: 119081409.

[Ubiquinone biosynthesis, eukaryotes, 4-hydroxybenzoate + polyprenyl-PP => ubiquinone (module M00128, partly present)]
1. 4-Hydroxybenzoate + all-trans-Polyprenyl diphosphate => 4-Hydroxy-3-polyprenylbenzoate. all-trans-Polyprenyl diphosphate + 4-Hydroxybenzoate <=> 4-Hydroxy-3-polyprenylbenzoate + Diphosphate (R05000, EC 2.5.1.39). Catalysed by 4-hydroxybenzoate polyprenyltransferase: Coq2 (119085732).
2. 4-Hydroxy-3-polyprenylbenzoate => 3,4-Dihydroxy-5-polyprenylbenzoate. 4-Hydroxy-3-polyprenylbenzoate + 2 Reduced [2Fe-2S] ferredoxin + Oxygen + 2 H+ <=> 3,4-Dihydroxy-5-polyprenylbenzoate + 2 Oxidized [2Fe-2S] ferredoxin + H2O (R08770, EC 1.14.15.45). Catalysed by 4-hydroxy-3-polyprenylbenzoate 5-hydroxylase / 2-methoxy-6-polyprenylphenol 4-hydroxylase: Coq6 (119070612).
3. 3,4-Dihydroxy-5-polyprenylbenzoate => 3-Methoxy-4-hydroxy-5-polyprenylbenzoate. 3,4-Dihydroxy-5-polyprenylbenzoate + S-Adenosyl-L-methionine <=> 3-Methoxy-4-hydroxy-5-polyprenylbenzoate + S-Adenosyl-L-homocysteine (R08771, EC 2.1.1.114). Catalysed by polyprenyldihydroxybenzoate methyltransferase / 3-demethylubiquinol 3-O-methyltransferase: Coq3 (119078812).
4. 3-Methoxy-4-hydroxy-5-polyprenylbenzoate => 2-Polyprenyl-6-methoxyphenol. Reaction R08772. No gene is listed for this step.
5. 2-Polyprenyl-6-methoxyphenol => 2-Methoxy-6-all-trans-polyprenyl-1,4-benzoquinol. 2-Polyprenyl-6-methoxyphenol + 2 Reduced [2Fe-2S] ferredoxin + Oxygen + 2 H+ <=> 2-Methoxy-6-all-trans-polyprenyl-1,4-benzoquinol + 2 Oxidized [2Fe-2S] ferredoxin + H2O (R13426, EC 1.14.15.46). Catalysed by 4-hydroxy-3-polyprenylbenzoate 5-hydroxylase / 2-methoxy-6-polyprenylphenol 4-hydroxylase: Coq6.
6. 2-Methoxy-6-all-trans-polyprenyl-1,4-benzoquinol => 5-Methoxy-2-methyl-3-(all-trans-polyprenyl)benzene-1,4-diol. S-Adenosyl-L-methionine + 2-Methoxy-6-all-trans-polyprenyl-1,4-benzoquinol <=> S-Adenosyl-L-homocysteine + 5-Methoxy-2-methyl-3-(all-trans-polyprenyl)benzene-1,4-diol (R09737, EC 2.1.1.201). Catalysed by 2-methoxy-6-polyprenyl-1,4-benzoquinol methylase: Coq5 (119074894).
7. 5-Methoxy-2-methyl-3-(all-trans-polyprenyl)benzene-1,4-diol => 2-Polyprenyl-3-methyl-6-methoxy-1,4-benzoquinone. Reaction R13456. No gene is listed for this step.
8. 2-Polyprenyl-3-methyl-6-methoxy-1,4-benzoquinone => 2-Polyprenyl-3-methyl-5-hydroxy-6-methoxy-1,4-benzoquinone. 2-Polyprenyl-3-methyl-6-methoxy-1,4-benzoquinone + NADH + Oxygen <=> 2-Polyprenyl-3-methyl-5-hydroxy-6-methoxy-1,4-benzoquinone + NAD+ + H2O (R13408, EC 1.14.13.253). Catalysed by 3-demethoxyubiquinone 3-hydroxylase (NADH): Coq7 (119069514).
9. 2-Polyprenyl-3-methyl-5-hydroxy-6-methoxy-1,4-benzoquinone => Ubiquinone. 2-Polyprenyl-3-methyl-5-hydroxy-6-methoxy-1,4-benzoquinone + S-Adenosyl-L-methionine <=> Ubiquinone + S-Adenosyl-L-homocysteine (R08781, EC 2.1.1.64). Catalysed by polyprenyldihydroxybenzoate methyltransferase / 3-demethylubiquinol 3-O-methyltransferase: Coq3.

[De novo pyrimidine biosynthesis, glutamine (+ PRPP) => UMP (module M00051, partly present)]
1. L-Glutamine => Carbamoyl phosphate. 2 ATP + L-Glutamine + HCO3- + H2O <=> 2 ADP + Orthophosphate + L-Glutamate + Carbamoyl phosphate (R00575, EC 6.3.5.5). Catalysed by carbamoyl-phosphate synthase / aspartate carbamoyltransferase / dihydroorotase: r (119067212).
2. Carbamoyl phosphate => N-Carbamoyl-L-aspartate. Carbamoyl phosphate + L-Aspartate <=> Orthophosphate + N-Carbamoyl-L-aspartate (R01397, EC 2.1.3.2). Catalysed by carbamoyl-phosphate synthase / aspartate carbamoyltransferase / dihydroorotase: r.
3. N-Carbamoyl-L-aspartate => (S)-Dihydroorotate. (S)-Dihydroorotate + H2O <=> N-Carbamoyl-L-aspartate (R01993, EC 3.5.2.3). Catalysed by carbamoyl-phosphate synthase / aspartate carbamoyltransferase / dihydroorotase: r.
4. (S)-Dihydroorotate => Orotate. (S)-Dihydroorotate + Quinone <=> Orotate + Hydroquinone (R01868, EC 1.3.5.2). Catalysed by dihydroorotate dehydrogenase: Dhod (119076751).
5. Orotate + 5-Phospho-alpha-D-ribose 1-diphosphate => Orotidine 5'-phosphate. Orotidine 5'-phosphate + Diphosphate <=> Orotate + 5-Phospho-alpha-D-ribose 1-diphosphate (R01870, EC 2.4.2.10). Catalysed by uridine monophosphate synthetase: r-l (119074614).
6. Orotidine 5'-phosphate => UMP. Orotidine 5'-phosphate <=> UMP + CO2 (R00965, EC 4.1.1.23). Catalysed by uridine monophosphate synthetase: r-l.

[Heme biosynthesis, bacteria, glutamyl-tRNA => coproporphyrin III => heme (module M00926, partly present)]
1. L-Glutamyl-tRNA(Glu) => (S)-4-Amino-5-oxopentanoate. Reaction R04109. No gene is listed for this step.
2. (S)-4-Amino-5-oxopentanoate => 5-Aminolevulinate. Reaction R02272. No gene is listed for this step.
3. 5-Aminolevulinate => Porphobilinogen. Reaction R00036 (Pbgs), as in step 2 of module M00868.
4. Porphobilinogen => Hydroxymethylbilane. Reaction R00084 (Hmbs), as in step 3 of module M00868.
5. Hydroxymethylbilane => Uroporphyrinogen III. Reaction R03165 (119081529), as in step 4 of module M00868.
6. Uroporphyrinogen III => Coproporphyrinogen III. Reaction R03197 (Urod), as in step 5 of module M00868.
7. Coproporphyrinogen III => Coproporphyrin III. Coproporphyrinogen III + 3 Oxygen <=> Coproporphyrin III + 3 Hydrogen peroxide (R04178, EC 1.3.3.15). Catalysed by protoporphyrinogen/coproporphyrinogen III oxidase: Ppox.
8. Coproporphyrin III => Fe-coproporphyrin III. Fe-coproporphyrin III + 2 H+ <=> Coproporphyrin III + Fe2+ (R11329, EC 4.99.1.9). Catalysed by protoporphyrin/coproporphyrin ferrochelatase: FeCH.
9. Fe-coproporphyrin III => Heme. Reaction R11522. No gene is listed for this step.

[NAD biosynthesis, aspartate => quinolinate => NAD (module M00115, partly present)]
1. L-Aspartate => Iminoaspartate. L-Aspartate + NAD+ <=> Iminoaspartate + NADH + H+ (R07410, EC 1.4.1.21). Catalysed by aspartate dehydrogenase: 119085277. Alternatively: L-Aspartate + NADP+ <=> Iminoaspartate + NADPH + H+ (R07407, EC 1.4.1.21). Catalysed by aspartate dehydrogenase: 119085277.
2. Iminoaspartate => Quinolinate. Reaction R04292. No gene is listed for this step.
3. Quinolinate => Nicotinate D-ribonucleotide. Reaction R03348 (119082397), as in step 7 of module M00912.
4. Nicotinate D-ribonucleotide => Deamino-NAD+. Reaction R03005 (Nmnat), as in step 8 of module M00912.
5. Deamino-NAD+ => NAD+. Reaction R00257 (Nadsyn), as in step 9 of module M00912.

[C1-unit interconversion, eukaryotes (module M00141, partly present)]
1. Tetrahydrofolate => 5,10-Methylenetetrahydrofolate. Reaction R00945. No gene is listed for this step.
2. 5,10-Methylenetetrahydrofolate <=> 5,10-Methenyltetrahydrofolate. 5,10-Methylenetetrahydrofolate + NADP+ <=> 5,10-Methenyltetrahydrofolate + NADPH (R01220, EC 1.5.1.5). Catalysed by methylenetetrahydrofolate dehydrogenase (NADP+) / methenyltetrahydrofolate cyclohydrolase / formyltetrahydrofolate synthetase: pug (119068448), 119068452. Alternatively: 5,10-Methylenetetrahydrofolate + NAD+ <=> 5,10-Methenyltetrahydrofolate + NADH (R01218, EC 1.5.1.15). Catalysed by methylenetetrahydrofolate dehydrogenase(NAD+) / 5,10-methenyltetrahydrofolate cyclohydrolase: Nmdmc (119071569).
3. 5,10-Methenyltetrahydrofolate <=> 10-Formyltetrahydrofolate. 5,10-Methenyltetrahydrofolate + H2O <=> 10-Formyltetrahydrofolate + H+ (R01655, EC 3.5.4.9). Catalysed by methylenetetrahydrofolate dehydrogenase (NADP+) / methenyltetrahydrofolate cyclohydrolase / formyltetrahydrofolate synthetase: pug, 119068452; methylenetetrahydrofolate dehydrogenase(NAD+) / 5,10-methenyltetrahydrofolate cyclohydrolase: Nmdmc.
4. 10-Formyltetrahydrofolate => Tetrahydrofolate. Tetrahydrofolate + Formate + ATP <=> ADP + Orthophosphate + 10-Formyltetrahydrofolate (R00943, EC 6.3.4.3). Catalysed by methylenetetrahydrofolate dehydrogenase (NADP+) / methenyltetrahydrofolate cyclohydrolase / formyltetrahydrofolate synthetase: pug, 119068452.

[Lipoic acid biosynthesis, plants and bacteria, octanoyl-ACP => dihydrolipoyl-E2/H (module M00881, partly present)]
1. Octanoyl-[acp] => [Lipoyl-carrier protein E2]-N6-octanoyl-L-lysine. Octanoyl-[acp] + Lipoyl-carrier protein E2 <=> [Lipoyl-carrier protein E2]-N6-octanoyl-L-lysine + Acyl-carrier protein (R12427, EC 2.3.1.181). Catalysed by lipoyltransferase 1: Lipt1.
2. [Lipoyl-carrier protein E2]-N6-octanoyl-L-lysine => Enzyme N6-(dihydrolipoyl)lysine. [Lipoyl-carrier protein E2]-N6-octanoyl-L-lysine + [Fe-S] cluster scaffold protein carrying a [4Fe-4S]2+ cluster + 2 S-Adenosyl-L-methionine + 2 Reduced [2Fe-2S] ferredoxin + 8 H+ <=> Enzyme N6-(dihydrolipoyl)lysine + [Fe-S] cluster scaffold protein + 2 Hydrogen sulfide + 4 Fe2+ + 2 L-Methionine + 2 5'-Deoxyadenosine + 2 Oxidized [2Fe-2S] ferredoxin (R12423, EC 2.8.1.8). Catalysed by lipoyl synthase: Las.
3. From the substrate of step 1: Octanoyl-[acp] => [Glycine cleavage system H]-N6-octanoyl-L-lysine. Reaction R12428 (Lipt2), as in step 1 of module M00883.
4. [Glycine cleavage system H]-N6-octanoyl-L-lysine => Dihydrolipoylprotein. Reaction R12424 (Las), as in step 2 of module M00883.

[Further reactions]
* L-Glutamate => L-Glutamyl-tRNA(Glu). tRNA(Glu) + L-Glutamate + ATP <=> L-Glutamyl-tRNA(Glu) + Diphosphate + AMP (R05578, EC 6.1.1.17). Catalysed by glutamyl-tRNA synthetase: GluRS-m (119074007); bifunctional glutamyl/prolyl-tRNA synthetase: GluProRS (119081642).
* Malonyl-[acp] methyl ester => 3-Ketoglutaryl-[acp] methyl ester. Malonyl-[acp] methyl ester + Malonyl-[acyl-carrier protein] <=> 3-Ketoglutaryl-[acp] methyl ester + CO2 + Acyl-carrier protein (R10115, EC 2.3.1.179). Catalysed by 3-oxoacyl-[acyl-carrier-protein] synthase II: 119076474.
* Glutaryl-[acp] methyl ester => 3-Ketopimeloyl-[acp] methyl ester. Glutaryl-[acp] methyl ester + Malonyl-[acyl-carrier protein] <=> 3-Ketopimeloyl-[acp] methyl ester + CO2 + Acyl-carrier protein (R10119, EC 2.3.1.179). Catalysed by 3-oxoacyl-[acyl-carrier-protein] synthase II: 119076474.
* Riboflavin => FMN. ATP + Riboflavin <=> ADP + FMN (R00549, EC 2.7.1.26). Catalysed by riboflavin kinase: Rfk (119075916).
* FMN => FAD. ATP + FMN <=> Diphosphate + FAD (R00161, EC 2.7.7.2). Catalysed by FAD synthetase: Flad2 (119066527).
* 5-Methoxy-2-methyl-3-(all-trans-polyprenyl)benzene-1,4-diol => 3-Demethylubiquinol. 5-Methoxy-2-methyl-3-(all-trans-polyprenyl)benzene-1,4-diol + Reduced acceptor + Oxygen <=> 3-Demethylubiquinol + Acceptor + H2O (R12067, EC 1.14.99.60). Catalysed by 3-demethoxyubiquinol 3-hydroxylase: Coq7.
* D-Fructose 6-phosphate => D-Mannose 6-phosphate. D-Mannose 6-phosphate <=> D-Fructose 6-phosphate (R00772, EC 5.3.1.8). Catalysed by mannose-6-phosphate isomerase: Mpi (119085629).
* D-Mannose 6-phosphate <=> D-Mannose 1-phosphate (R01818, EC 5.4.2.8). Catalysed by phosphomannomutase: 119068996, 119078827.
* D-Mannose 1-phosphate => GDP-mannose. GTP + D-Mannose 1-phosphate <=> Diphosphate + GDP-mannose (R00885, EC 2.7.7.13). Catalysed by mannose-1-phosphate guanylyltransferase: Gmppb (119069193), Gmppa (119085122).
* Dihydropteroate => Dihydrofolate. ATP + Dihydropteroate + L-Glutamate <=> ADP + Orthophosphate + Dihydrofolate (R02237, EC 6.3.2.17). Catalysed by folylpolyglutamate synthase: Fpgs1 (119074279).
* Dihydrofolate <=> Tetrahydrofolate. Tetrahydrofolate + NAD+ <=> Dihydrofolate + NADH + H+ (R00936, EC 1.5.1.3). Catalysed by dihydrofolate reductase: Dhfr (119084901).
* Dihydrofolate <=> Tetrahydrofolate. Tetrahydrofolate + NADP+ <=> Dihydrofolate + NADPH + H+ (R00939, EC 1.5.1.3). Catalysed by dihydrofolate reductase: Dhfr.
* 2-Oxo-3-hydroxy-4-phosphobutanoate <=> O-Phospho-4-hydroxy-L-threonine. O-Phospho-4-hydroxy-L-threonine + 2-Oxoglutarate <=> 2-Oxo-3-hydroxy-4-phosphobutanoate + L-Glutamate (R05085, EC 2.6.1.52). Catalysed by phosphoserine aminotransferase: 119070439.
* Pyridoxine phosphate => Pyridoxal phosphate. Pyridoxine phosphate + Oxygen <=> Hydrogen peroxide + Pyridoxal phosphate (R00278, EC 1.4.3.5). Catalysed by pyridoxamine 5'-phosphate oxidase: 119076503.
* Thiamin monophosphate => Thiamine. Thiamin monophosphate + H2O <=> Thiamine + Orthophosphate (R02135, EC 3.1.3.1). Catalysed by alkaline phosphatase: Alp12 (119066991), phu (119067241), 119072217, 119074934, 119076438, Alp4 (119081750), 119082116, 119084734, 119084735, 119085607, 119085608.
* Thiamine => Thiamin diphosphate. ATP + Thiamine <=> AMP + Thiamin diphosphate (R00619, EC 2.7.6.2). Catalysed by thiamine pyrophosphokinase: 119077702.
* Pimeloyl-[acyl-carrier protein] => 8-Amino-7-oxononanoate. Pimeloyl-[acyl-carrier protein] + L-Alanine <=> 8-Amino-7-oxononanoate + Acyl-carrier protein + CO2 (R10124, EC 2.3.1.47). Catalysed by 8-amino-7-oxononanoate synthase: 119073970, 119077036.
* Pimeloyl-CoA => 8-Amino-7-oxononanoate. Pimeloyl-CoA + L-Alanine <=> 8-Amino-7-oxononanoate + CoA + CO2 (R03210, EC 2.3.1.47). Catalysed by 8-amino-7-oxononanoate synthase: 119073970, 119077036.
* L-Valine <=> 3-Methyl-2-oxobutanoic acid. L-Valine + 2-Oxoglutarate <=> 3-Methyl-2-oxobutanoic acid + L-Glutamate (R01214, EC 2.6.1.42). Catalysed by branched-chain amino acid aminotransferase: Bcat (119069570).
* 3-Aminopropanal => beta-Alanine. 3-Aminopropanal + NAD+ + H2O <=> beta-Alanine + NADH + H+ (R00904, EC 1.2.1.3). Catalysed by aldehyde dehydrogenase (NAD+): 119069342, 119069345, Aldh (119081015), 119082402, 119085058, 119085254.
* D-Ribose 5-phosphate + D-Glyceraldehyde 3-phosphate + L-Glutamine => Pyridoxal phosphate. D-Ribose 5-phosphate + D-Glyceraldehyde 3-phosphate + L-Glutamine <=> Pyridoxal phosphate + L-Glutamate + 3 H2O + Orthophosphate (R10089, EC 4.3.3.6). Catalysed by pyridoxal 5'-phosphate synthase pdxS subunit: 119076308; pyridoxal 5'-phosphate synthase pdxT subunit: 119076309.
* 7,8-Dihydroneopterin 3'-triphosphate => 7,8-Dihydroneopterin. 7,8-Dihydroneopterin 3'-triphosphate + 3 H2O <=> 7,8-Dihydroneopterin + 3 Orthophosphate (R04620, EC 3.1.3.1). Catalysed by alkaline phosphatase: Alp12, phu, 119072217, 119074934, 119076438, Alp4, 119082116, 119084734, 119084735, 119085607, 119085608.
* Phylloquinol => Vitamin K1 epoxide. Gla protein + Vitamin K1 epoxide + H2O <=> Gla protein precursor + Phylloquinol + CO2 + Oxygen (R05144, EC 4.1.1.90). Catalysed by vitamin K-dependent gamma-carboxylase: GC (119080695).
* Vitamin K1 epoxide => Phylloquinone. Phylloquinone + Oxidized dithiothreitol + H2O <=> Vitamin K1 epoxide + Dithiothreitol (R03511, EC 1.17.4.4). Catalysed by vitamin-K-epoxide reductase (warfarin-sensitive): Vkor (119083430).
* Heme => Heme O. Heme + H2O + trans,trans-Farnesyl diphosphate <=> Heme O + Diphosphate (R07411, EC 2.5.1.141). Catalysed by heme o synthase: Cox10 (119066441).
* Heme O => Heme A. Heme O + H2O + 2 Acceptor <=> Heme A + 2 Reduced acceptor (R07412, EC 1.17.99.9). Catalysed by heme a synthase: 119068770.
* GTP => 7,8-Dihydroneopterin 3'-triphosphate. GTP + H2O <=> 7,8-Dihydroneopterin 3'-triphosphate + Formate (R00424, EC 3.5.4.16). Catalysed by GTP cyclohydrolase IA: Pu (119072046).
* 7,8-Dihydroneopterin 3'-triphosphate => 6-Pyruvoyltetrahydropterin. 7,8-Dihydroneopterin 3'-triphosphate <=> 6-Pyruvoyltetrahydropterin + Triphosphate (R04286, EC 4.2.3.12). Catalysed by 6-pyruvoyltetrahydropterin/6-carboxytetrahydropterin synthase: pr (119075676).
* 6-Pyruvoyltetrahydropterin => Tetrahydrobiopterin. Tetrahydrobiopterin + 2 NADP+ <=> 6-Pyruvoyltetrahydropterin + 2 NADPH + 2 H+ (R08208, EC 1.1.1.153). Catalysed by sepiapterin reductase: 119076540.
* Menaquinol => 2,3-Epoxymenaquinone. 2,3-Epoxymenaquinone + Gla protein + H2O <=> Menaquinol + Gla protein precursor + CO2 + Oxygen (R09991, EC 4.1.1.90). Catalysed by vitamin K-dependent gamma-carboxylase: GC.
* 2,3-Epoxymenaquinone => Menaquinone. 2,3-Epoxymenaquinone + Dithiothreitol <=> Menaquinone + Oxidized dithiothreitol + H2O (R09992, EC 1.17.4.4). Catalysed by vitamin-K-epoxide reductase (warfarin-sensitive): Vkor.
* NAD+ => NADP+. ATP + NAD+ <=> ADP + NADP+ (R00104, EC 2.7.1.23). Catalysed by NAD+ kinase: 119071212, Nadk2 (119080936).
* Dihydrofolate <=> Folate. Dihydrofolate + NAD+ <=> Folate + NADH + H+ (R02235, EC 1.5.1.3). Catalysed by dihydrofolate reductase: Dhfr.
* Folate => Tetrahydrofolate. Tetrahydrofolate + 2 NAD+ <=> Folate + 2 NADH + 2 H+ (R00937, EC 1.5.1.3). Catalysed by dihydrofolate reductase: Dhfr.
* Tetrahydrofolate <=> THF-L-glutamate. ATP + Tetrahydrofolate + L-Glutamate <=> ADP + Orthophosphate + THF-L-glutamate (R00942, EC 6.3.2.17). Catalysed by folylpolyglutamate synthase: Fpgs1.
* Folate => Tetrahydrofolate. Tetrahydrofolate + 2 NADP+ <=> Folate + 2 NADPH + 2 H+ (R00940, EC 1.5.1.3). Catalysed by dihydrofolate reductase: Dhfr.
* Dihydrofolate <=> Folate. Dihydrofolate + NADP+ <=> Folate + NADPH + H+ (R02236, EC 1.5.1.3). Catalysed by dihydrofolate reductase: Dhfr.
* Enzyme N6-(dihydrolipoyl)lysine <=> Enzyme N6-(lipoyl)lysine. Enzyme N6-(dihydrolipoyl)lysine + NAD+ <=> Enzyme N6-(lipoyl)lysine + NADH + H+ (R07618, EC 1.8.1.4). Catalysed by dihydrolipoyl dehydrogenase: 119083169.
* beta-Carotene => Retinal. beta-Carotene + Oxygen <=> 2 Retinal (R00032, EC 1.13.11.63). Catalysed by beta-carotene 15,15'-dioxygenase: 119069541.
* Pyridoxal <=> Pyridoxal phosphate. Pyridoxal phosphate + H2O <=> Pyridoxal + Orthophosphate (R00173, EC 3.1.3.74). Catalysed by pyridoxal phosphate phosphatase PHOSPHO2: 119068614.
* Pyridoxal <=> Pyridoxal phosphate. ATP + Pyridoxal <=> ADP + Pyridoxal phosphate (R00174, EC 2.7.1.35). Catalysed by pyridoxine kinase: Pdxk (119076586).
* L-Methionine => S-Adenosyl-L-methionine. Orthophosphate + Diphosphate + S-Adenosyl-L-methionine <=> ATP + L-Methionine + H2O (R00177, EC 2.5.1.6). Catalysed by S-adenosylmethionine synthetase: Sam-S (119085898).
* Nicotinate => Nicotinate D-ribonucleotide. Nicotinate D-ribonucleotide + Diphosphate + ADP + Orthophosphate <=> Nicotinate + 5-Phospho-alpha-D-ribose 1-diphosphate + ATP + H2O + H+ (R01724, EC 6.3.4.21). Catalysed by nicotinate phosphoribosyltransferase: Naprt (119085913).
* Pyridoxine <=> Pyridoxine phosphate. ATP + Pyridoxine <=> ADP + Pyridoxine phosphate (R01909, EC 2.7.1.35). Catalysed by pyridoxine kinase: Pdxk.
* Pyridoxine <=> Pyridoxine phosphate. Pyridoxine + Orthophosphate <=> Pyridoxine phosphate + H2O (R01911, EC 3.1.3.74). Catalysed by pyridoxal phosphate phosphatase PHOSPHO2: 119068614.
* Retinol <=> Retinal. Retinol + NAD+ <=> Retinal + NADH + H+ (R02124, EC 1.1.1.105). Catalysed by all-trans-retinol dehydrogenase (NAD+): 119072679, 119072681, 119081249, Ldsdh1 (119083645), firl (119085367).
* 3-(4-Hydroxyphenyl)pyruvate => Homogentisate. 3-(4-Hydroxyphenyl)pyruvate + Oxygen <=> Homogentisate + CO2 (R02521, EC 1.13.11.27). Catalysed by 4-hydroxyphenylpyruvate dioxygenase: Hpd (119082865).
* L-Cysteine => [Enzyme]-S-sulfanylcysteine. [Enzyme]-cysteine + L-Cysteine <=> [Enzyme]-S-sulfanylcysteine + L-Alanine (R07460, EC 2.8.1.7). Catalysed by cysteine desulfurase: Nfs1 (119075332).
* Retinol <=> Retinal. Retinol + NADP+ <=> Retinal + NADPH + H+ (R08379, EC 1.1.1.300). Catalysed by retinol dehydrogenase 12: 119066777, 119068991, 119074892, 119078536, 119084568; retinol dehydrogenase 13: 119072598, 119073307.
* 7,8-Dihydrobiopterin => Tetrahydrobiopterin. Tetrahydrobiopterin + NADP+ <=> 7,8-Dihydrobiopterin + NADPH + H+ (R11765, EC 1.5.1.3). Catalysed by dihydrofolate reductase: Dhfr.
* THF-polyglutamate <=> THF-polyglutamate. ATP + THF-polyglutamate(n) + L-Glutamate <=> ADP + Orthophosphate + THF-polyglutamate(n+1) (R04241, EC 6.3.2.17). Catalysed by folylpolyglutamate synthase: Fpgs1.
* THF-polyglutamate => Tetrahydrofolate. THF-polyglutamate + (n-1) H2O <=> Tetrahydrofolate + (n-1) L-Glutamate (R04242, EC 3.4.19.9). Catalysed by gamma-glutamyl hydrolase: 119080985.

[Modules complete in this genome]
* Ascorbate biosynthesis, animals, glucose-1P => ascorbate (M00129)
* Adenine ribonucleotide biosynthesis, IMP => ADP,ATP (M00049)
* Pyrimidine ribonucleotide biosynthesis, UMP => UDP/UTP,CDP/CTP (M00052)
* Glutathione biosynthesis, glutamate => glutathione (M00118)
* Coenzyme A biosynthesis, pantothenate => CoA (M00120)
* Heme biosynthesis, animals and fungi, glycine => heme (M00868)
* Tetrahydrobiopterin biosynthesis, GTP => BH4 (M00842)
* Lipoic acid biosynthesis, eukaryotes, octanoyl-ACP => dihydrolipoyl-H (M00882)
* Lipoic acid biosynthesis, animals and bacteria, octanoyl-ACP => dihydrolipoyl-H => dihydrolipoyl-E2 (M00883)
* Molybdenum cofactor biosynthesis, GTP => molybdenum cofactor (M00880)
* NAD biosynthesis, tryptophan => quinolinate => NAD (M00912)
* Pyridoxal phosphate biosynthesis, R5P + glyceraldehyde-3P + glutamine => pyridoxal-P (M00916)
